ethanol degradation I in an organism or community that the file does not name
Subsystem of SGB_006 (petemeng/metagenomics-best-practices), a genome-scale metabolic model of an organism or community that the file does not name. It holds 20 reactions and 3 genes.

1. Ethanol:NAD+ oxidoreductase (rxn00543_c0), EC 1.1.1.1
   NAD + Ethanol <=> H+ + NADH + Acetaldehyde  (cytosol)
   Genes: SGB_006__k141_11288_1 or SGB_006__k141_39141_3 or SGB_006__k141_8422_6

2. acetaldehyde:NAD+ oxidoreductase (CoA-acetylating) (rxn00171_c0), EC 1.2.1.10
   NAD + CoA + Acetaldehyde <=> H+ + NADH + Acetyl-CoA  (cytosol)
   Genes: SGB_006__k141_11288_1

3. Glycerol:NAD+ oxidoreductase (rxn00763_c0), EC 1.1.1.1
   NAD + Glycerol <=> H+ + NADH + D-Glyceraldehyde  (cytosol)
   Genes: SGB_006__k141_11288_1 or SGB_006__k141_39141_3 or SGB_006__k141_8422_6

4. butanal:NAD+ oxidoreductase (CoA-acylating) (rxn00869_c0), EC 1.2.1.10
   NAD + CoA + Butanal <=> H+ + NADH + Butyryl-CoA  (cytosol)
   Genes: SGB_006__k141_11288_1

5. Retinol:NAD+ oxidoreductase (rxn01530_c0), EC 1.1.1.1
   NAD + Retinol <=> H+ + NADH + Retinal  (cytosol)
   Genes: SGB_006__k141_11288_1 or SGB_006__k141_39141_3 or SGB_006__k141_8422_6

6. (R)-Mevalonate:NAD+ oxidoreductase (rxn01608_c0), EC 1.1.1.1
   NADH + Mevaldate => NAD + Mevalonic acid  (cytosol)
   Genes: SGB_006__k141_11288_1 or SGB_006__k141_39141_3 or SGB_006__k141_8422_6

7. Propane-1,3-diol:NAD+ 1-oxidoreductase (rxn01710_c0), EC 1.1.1.1
   H+ + NADH + Propanal <=> NAD + Optal  (cytosol)
   Genes: SGB_006__k141_11288_1 or SGB_006__k141_39141_3 or SGB_006__k141_8422_6

8. Phenylethylalcohol:NAD+ oxidoreductase (rxn01902_c0), EC 1.1.1.1
   NAD + 2-phenylethanol <=> H+ + NADH + alpha-Tolualdehyde  (cytosol)
   Genes: SGB_006__k141_11288_1 or SGB_006__k141_39141_3 or SGB_006__k141_8422_6

9. 4-Hydroxyphenylethanol:NAD+ oxidoreductase (rxn02996_c0), EC 1.1.1.1
   NAD + Tyrosol <=> H+ + NADH + 4-Hydroxyphenylacetaldehyde  (cytosol)
   Genes: SGB_006__k141_11288_1 or SGB_006__k141_39141_3 or SGB_006__k141_8422_6

10. rxn03282 (rxn03282_c0), EC 1.1.1.1
   NAD + 5beta-Cholestane-3alpha,7alpha,26-triol <=> H+ + NADH + 3alpha,7alpha-Dihydroxy-5beta-cholestan-26-al  (cytosol)
   Genes: SGB_006__k141_11288_1 or SGB_006__k141_39141_3 or SGB_006__k141_8422_6

11. 3,4-Dihydroxyphenylethyleneglycol:NAD+ oxidoreductase (rxn03333_c0), EC 1.1.1.1
   NAD + 3,4-Dihydroxyphenylethyleneglycol <=> H+ + NADH + 3,4-Dihydroxymandelaldehyde  (cytosol)
   Genes: SGB_006__k141_11288_1 or SGB_006__k141_39141_3 or SGB_006__k141_8422_6

12. 3-Methylbutanol:NAD(P) oxidoreductase (rxn03955_c0), EC 1.1.1.1
   NAD + Isoamyl alcohol <=> H+ + NADH + 3-Methylbutanal  (cytosol)
   Genes: SGB_006__k141_11288_1 or SGB_006__k141_39141_3 or SGB_006__k141_8422_6

13. 1-hydroxymethylnaphthalene:NAD+ oxidoreductase (rxn04726_c0), EC 1.1.1.1
   NAD + 1-Naphthalenemethanol <=> H+ + NADH + 1-Naphthaldehyde  (cytosol)
   Genes: SGB_006__k141_11288_1 or SGB_006__k141_39141_3 or SGB_006__k141_8422_6

14. (2-naphthyl)methanol:NAD+ oxidoreductase (rxn04736_c0), EC 1.1.1.1
   NAD + (2-Naphthyl)methanol <=> H+ + NADH + 2-Naphthaldehyde  (cytosol)
   Genes: SGB_006__k141_11288_1 or SGB_006__k141_39141_3 or SGB_006__k141_8422_6

15. Trichloroethanol:NAD+ oxidoreductase (rxn04908_c0), EC 1.1.1.1
   H+ + NADH + Chloral hydrate => H2O + NAD + Trichloroethanol  (cytosol)
   Genes: SGB_006__k141_11288_1 or SGB_006__k141_39141_3 or SGB_006__k141_8422_6

16. alcophosphamide:NAD+ oxidoreductase (rxn11809_c0), EC 1.1.1.1
   H+ + NADH + Aldophosphamide <=> NAD + Alcophosphamide  (cytosol)
   Genes: SGB_006__k141_11288_1 or SGB_006__k141_39141_3 or SGB_006__k141_8422_6

17. 2-phenyl-1,3-propanediol monocarbamate:NAD+ oxidoreductase (rxn11834_c0), EC 1.1.1.1
   NAD + 2-Phenyl-1,3-propanediol monocarbamate <=> H+ + NADH + 3-Carbamoyl-2-phenylpropionaldehyde  (cytosol)
   Genes: SGB_006__k141_11288_1 or SGB_006__k141_39141_3 or SGB_006__k141_8422_6

18. 4-hydroxy-5-phenyltetrahydro-1,3-oxazin-2-one:NAD+ oxidoreductase (rxn11838_c0), EC 1.1.1.1
   NAD + 4-Hydroxy-5-phenyltetrahydro-1,3-oxazin-2-one <=> H+ + NADH + 5-Phenyl-1,3-oxazinane-2,4-dione  (cytosol)
   Genes: SGB_006__k141_11288_1 or SGB_006__k141_39141_3 or SGB_006__k141_8422_6

19. trans-3-Chloro-2-propene-1-ol:NAD+ oxidoreductase (rxn14054_c0), EC 1.1.1.1
   NAD + trans-3-Chloro-2-propene-1-ol <=> H+ + NADH + 3-Chloroallyl aldehyde  (cytosol)
   Genes: SGB_006__k141_11288_1 or SGB_006__k141_39141_3 or SGB_006__k141_8422_6

20. cis-3-Chloro-2-propene-1-ol:NAD+ oxidoreductase (rxn14089_c0), EC 1.1.1.1
   NAD + cis-3-Chloro-2-propene-1-ol <=> H+ + NADH + cis-3-Chloroallyl aldehyde  (cytosol)
   Genes: SGB_006__k141_11288_1 or SGB_006__k141_39141_3 or SGB_006__k141_8422_6